Phenylalanine, tyrosine and tryptophan biosynthesis in Bifidobacterium moukalabense
Subsystem of 1333651.0 (lanl/friendlyNets), a genome-scale metabolic model of Bifidobacterium moukalabense. It holds 18 reactions and 15 genes.
The model file names no subsystems; reactions are grouped by the subsystem or pathway that their identifiers have in BiGG, VMH, KEGG or MetaCyc, so a group may be only a fragment of its pathway.

1. L-arogenate:NADP+ oxidoreductase, EC 1.3.1.78, 1.3.1.79
   Pretyrosine + NADP → L-Tyrosine + NADPH + CO2  (cytosol)
   Genes: WP_034873848.1

2. ATP:shikimate 3-phosphotransferase, EC 2.7.1.71
   Shikimate + ATP → 3-phosphoshikimate + ADP + H+  (cytosol)
   Genes: WP_137652312.1

3. Phosphoenolpyruvate:3-phosphoshikimate 5-O-(1-carboxyvinyl)-transferase, EC 2.5.1.19
   Phosphoenolpyruvate + 3-phosphoshikimate ⇌ Phosphate + 5-O--1-Carboxyvinyl-3-phosphoshikimate  (cytosol)
   Genes: WP_137655968.1

4. 5-O-(1-Carboxyvinyl)-3-phosphoshikimate phosphate-lyase (chorismate-forming), EC 4.2.3.5
   5-O--1-Carboxyvinyl-3-phosphoshikimate → Phosphate + Chorismate  (cytosol)
   Genes: WP_137655975.1

5. Chorismate pyruvate-lyase (amino-accepting), EC 4.1.3.27
   Chorismate + L-Glutamine → Anthranilate + Pyruvate + L-Glutamate + H+  (cytosol)
   Genes: WP_137656016.1 and WP_137655570.1

6. N-(5-Phospho-D-ribosyl)anthranilate:pyrophosphate phosphoribosyl-transferase, EC 2.4.2.18
   Anthranilate + PRPP → N-5-phosphoribosyl-anthranilate + PPi + H+  (cytosol)
   Genes: WP_137656228.1

7. Chorismate pyruvatemutase, EC 5.4.99.5
   Chorismate → Prephenate  (cytosol)
   Genes: WP_034874227.1 or WP_171002652.1

8. Prephenate:NAD+ oxidoreductase(decarboxylating), EC 1.3.1.12
   Prephenate + NAD → p-hydroxyphenylpyruvate + NADH + CO2  (cytosol)
   Genes: WP_137655968.1

9. prephenate hydro-lyase (decarboxylating; phenylpyruvate-forming), EC 4.2.1.51, 4.2.1.91
   H+ + Prephenate → Phenylpyruvate + H2O + CO2  (cytosol)
   Genes: WP_034874227.1 or WP_171002652.1

10. chorismate pyruvate-lyase (amino-accepting; anthranilate-forming), EC 4.1.3.27
   NH3 + Chorismate → H2O + Pyruvate + H+ + Anthranilate  (cytosol)
   Genes: WP_137656016.1 and WP_137655570.1

11. Shikimate:NADP+ 3-oxidoreductase, EC 1.1.1.25, 1.1.1.282
   NADP + Shikimate ⇌ 3-Dehydroshikimate + NADPH + H+  (cytosol)
   Genes: WP_137656002.1

12. Phosphoenolpyruvate:D-erythrose-4-phosphate C-(1-carboxyvinyl)transferase (phosphate hydrolysing, 2-carboxy-2-oxoethyl-forming), EC 2.5.1.54, 4.1.2.15
   H2O + Phosphoenolpyruvate + D-Erythrose4-phosphate → Phosphate + DAHP  (cytosol)
   Genes: WP_034876618.1 or WP_137652640.1

13. 2-Dehydro-3-deoxy-D-arabino-heptonate 7-phosphate phosphate-lyase (cyclyzing), EC 4.2.3.4
   DAHP → 5-Dehydroquinate + Phosphate  (cytosol)
   Genes: WP_137652312.1

14. 3-Dehydroquinate hydro-lyase, EC 4.2.1.10
   5-Dehydroquinate → H2O + 3-Dehydroshikimate  (cytosol)
   Genes: WP_034875300.1

15. 1-(2-Carboxyphenylamino)-1-deoxy-D-ribulose-5-phosphate carboxy-lyase(cyclizing), EC 4.1.1.48
   1-(2-carboxyphenylamino)-1-deoxyribulose 5-phosphate + H+ → H2O + CO2 + Indoleglycerol phosphate  (cytosol)
   Genes: WP_034875550.1

16. (1S,2R)-1-C-(indol-3-yl)glycerol 3-phosphate D-glyceraldehyde-3-phosphate-lyase, EC 4.1.2.8, 4.2.1.20
   Indoleglycerol phosphate ⇌ Glyceraldehyde3-phosphate + indol  (cytosol)
   Genes: WP_034875550.1 and WP_171002626.1

17. L-serine hydro-lyase (adding indole; L-tryptophan-forming), EC 4.2.1.122, 4.2.1.20
   L-Serine + indol → L-Tryptophan + H2O  (cytosol)
   Genes: WP_034875550.1 and WP_171002626.1

18. L-arogenate:NAD+ oxidoreductase, EC 1.3.1.43, 1.3.1.79
   NAD + Pretyrosine → NADH + CO2 + L-Tyrosine  (cytosol)
   Genes: WP_034873848.1

Genes: WP_034875550.1, WP_171002626.1, WP_034873848.1, WP_137652312.1, WP_137655968.1, WP_137656016.1, WP_137655570.1, WP_034874227.1, WP_171002652.1, WP_137656002.1, WP_137655975.1, WP_137656228.1, WP_034875300.1, WP_034876618.1, WP_137652640.1